iCN718 strain model 470.1864: Biosynthesis of steroids
Organism: Acinetobacter baumannii strain 470.1864
10 reactions and 7 genes.

1. 1-deoxy-D-xylulose 5-phosphate synthase, EC 2.2.1.7
   Glyceraldehyde 3-phosphate + H+ + Pyruvate -> CO2 + 1-deoxy-D-xylulose 5-phosphate  (cytosol)
   Genes: ABAYE0381

2. 1-deoxy-D-xylulose reductoisomerase, EC 1.1.1.267
   1-deoxy-D-xylulose 5-phosphate + H+ + Nicotinamide adenine dinucleotide phosphate - reduced -> 2-C-methyl-D-erythritol 4-phosphate + Nicotinamide adenine dinucleotide phosphate  (cytosol)
   Genes: ABAYE1581

3. 2-C-methyl-D-erythritol 4-phosphate cytidylyltransferase, EC 2.7.7.60
   2-C-methyl-D-erythritol 4-phosphate + CTP C9H12N3O14P3 + H+ -> 4-(cytidine 5'-diphospho)-2-C-methyl-D-erythritol + Diphosphate  (cytosol)
   Genes: ABAYE1672

4. 2-C-methyl-D-erythritol 2,4-cyclodiphosphate synthase, EC 4.6.1.12
   2-phospho-4-(cytidine 5'-diphospho)-2-C-methyl-D-erythritol -> 2-C-methyl-D-erythritol 2,4-cyclodiphosphate + CMP C9H12N3O8P  (cytosol)
   Genes: ABAYE1569

5. 2C-methyl-D-erythritol 2,4 cyclodiphosphate dehydratase
   2-C-methyl-D-erythritol 2,4-cyclodiphosphate + Nicotinamide adenine dinucleotide - reduced -> 1-hydroxy-2-methyl-2-(E)-butenyl 4-diphosphate + H2O + Nicotinamide adenine dinucleotide  (cytosol)
   Genes: ABAYE3263

6. 1-hydroxy-2-methyl-2-(E)-butenyl 4-diphosphate reductase (ipdp), EC 1.17.1.2
   1-hydroxy-2-methyl-2-(E)-butenyl 4-diphosphate + H+ + Nicotinamide adenine dinucleotide - reduced -> H2O + Isopentenyl diphosphate + Nicotinamide adenine dinucleotide  (cytosol)
   Genes: ABAYE0313

7. Dimethylallyltranstransferase, EC 2.5.1.1
   Dimethylallyl diphosphate + Isopentenyl diphosphate -> Geranyl diphosphate + Diphosphate  (cytosol)
   Genes: ABAYE0722

8. Geranyltranstransferase, EC 2.5.1.10
   Geranyl diphosphate + Isopentenyl diphosphate -> Farnesyl diphosphate + Diphosphate  (cytosol)
   Genes: ABAYE0722

9. Geranylgeranyltranstransferase, EC 2.5.1.81
   Geranylgeranyl diphosphate C20H33O7P2 + Isopentenyl diphosphate -> All trans Pentaprenyl diphosphate C25H41O7P2 + Diphosphate  (cytosol)

10. Trans-hexaprenyltranstransferase, EC 2.5.1.-
   All trans Hexaprenyl diphosphate C30H49O7P2 + Isopentenyl diphosphate -> All-trans-Heptaprenyl diphosphate + Diphosphate  (cytosol)